# Biosynthesis of amino acids - Haemophilus influenzae 86-028NP (nontypeable)
KEGG pathway hit01230
Organism: Haemophilus influenzae 86-028NP (nontypeable) (Prokaryotes > Bacteria > other Gammaproteobacteria > Haemophilus)
Genes are placed on KEGG's reference pathway by orthology. The organism may not use every step.
Class: Pathway map

[Valine/isoleucine biosynthesis, pyruvate => valine / 2-oxobutanoate => isoleucine (module M00019, complete in this genome)]
1. Pyruvate => (S)-2-Acetolactate. (S)-2-Acetolactate + CO2 <=> 2 Pyruvate (R00226, EC 2.2.1.6). Catalysed by acetolactate synthase I/II/III large subunit: ilvG (NTHI0894), ilvI (NTHI1468); acetolactate synthase I/III small subunit: ilvH (NTHI1469).
2. (S)-2-Acetolactate <=> 3-Hydroxy-3-methyl-2-oxobutanoic acid (R05071, EC 1.1.1.86). Catalysed by ketol-acid reductoisomerase: ilvC (NTHI0804).
3. 3-Hydroxy-3-methyl-2-oxobutanoic acid => (R)-2,3-Dihydroxy-3-methylbutanoate. (R)-2,3-Dihydroxy-3-methylbutanoate + NADP+ <=> 3-Hydroxy-3-methyl-2-oxobutanoic acid + NADPH + H+ (R04440, EC 1.1.1.86). Catalysed by ketol-acid reductoisomerase: ilvC.
Alternative to steps 2-3: (S)-2-Acetolactate => (R)-2,3-Dihydroxy-3-methylbutanoate. (R)-2,3-Dihydroxy-3-methylbutanoate + NADP+ <=> (S)-2-Acetolactate + NADPH + H+ (R04439, EC 1.1.1.86). Catalysed by ketol-acid reductoisomerase: ilvC.
4. (R)-2,3-Dihydroxy-3-methylbutanoate => 3-Methyl-2-oxobutanoic acid. (R)-2,3-Dihydroxy-3-methylbutanoate <=> 3-Methyl-2-oxobutanoic acid + H2O (R04441, EC 4.2.1.9). Catalysed by dihydroxy-acid dehydratase: ilvD (NTHI0895).
5. 3-Methyl-2-oxobutanoic acid <=> L-Valine. L-Valine + 2-Oxoglutarate <=> 3-Methyl-2-oxobutanoic acid + L-Glutamate (R01214, EC 2.6.1.42). Catalysed by branched-chain amino acid aminotransferase: ilvE (NTHI1364).
6. New starting compound: 2-Oxobutanoate => (S)-2-Aceto-2-hydroxybutanoate. Pyruvate + 2-Oxobutanoate <=> (S)-2-Aceto-2-hydroxybutanoate + CO2 (R08648, EC 2.2.1.6). Catalysed by acetolactate synthase I/II/III large subunit: ilvG, ilvI; acetolactate synthase I/III small subunit: ilvH.
7. (S)-2-Aceto-2-hydroxybutanoate <=> (R)-3-Hydroxy-3-methyl-2-oxopentanoate (R05069, EC 1.1.1.86). Catalysed by ketol-acid reductoisomerase: ilvC.
8. (R)-3-Hydroxy-3-methyl-2-oxopentanoate => (R)-2,3-Dihydroxy-3-methylpentanoate. (R)-2,3-Dihydroxy-3-methylpentanoate + NADP+ <=> (R)-3-Hydroxy-3-methyl-2-oxopentanoate + NADPH + H+ (R05068, EC 1.1.1.86). Catalysed by ketol-acid reductoisomerase: ilvC.
9. (R)-2,3-Dihydroxy-3-methylpentanoate => (S)-3-Methyl-2-oxopentanoic acid. (R)-2,3-Dihydroxy-3-methylpentanoate <=> (S)-3-Methyl-2-oxopentanoic acid + H2O (R05070, EC 4.2.1.9). Catalysed by dihydroxy-acid dehydratase: ilvD.
10. (S)-3-Methyl-2-oxopentanoic acid <=> L-Isoleucine. L-Isoleucine + 2-Oxoglutarate <=> (S)-3-Methyl-2-oxopentanoic acid + L-Glutamate (R02199, EC 2.6.1.42). Catalysed by branched-chain amino acid aminotransferase: ilvE.

[Histidine biosynthesis, PRPP => histidine (module M00026, complete in this genome)]
1. 5-Phospho-alpha-D-ribose 1-diphosphate => 1-(5-Phospho-D-ribosyl)-ATP. 1-(5-Phospho-D-ribosyl)-ATP + Diphosphate <=> ATP + 5-Phospho-alpha-D-ribose 1-diphosphate (R01071, EC 2.4.2.17). Catalysed by ATP phosphoribosyltransferase: hisG (NTHI0599).
2. 1-(5-Phospho-D-ribosyl)-ATP => Phosphoribosyl-AMP. 1-(5-Phospho-D-ribosyl)-ATP + H2O <=> Phosphoribosyl-AMP + Diphosphate (R04035, EC 3.6.1.31). Catalysed by phosphoribosyl-AMP cyclohydrolase / phosphoribosyl-ATP pyrophosphohydrolase: hisI (NTHI0606).
3. Phosphoribosyl-AMP => 5-(5-Phospho-D-ribosylaminoformimino)-1-(5-phosphoribosyl)-imidazole-4-carboxamide. Phosphoribosyl-AMP + H2O <=> 5-(5-Phospho-D-ribosylaminoformimino)-1-(5-phosphoribosyl)-imidazole-4-carboxamide (R04037, EC 3.5.4.19). Catalysed by phosphoribosyl-AMP cyclohydrolase / phosphoribosyl-ATP pyrophosphohydrolase: hisI.
4. 5-(5-Phospho-D-ribosylaminoformimino)-1-(5-phosphoribosyl)-imidazole-4-carboxamide <=> N-(5'-Phospho-D-1'-ribulosylformimino)-5-amino-1-(5''-phospho-D-ribosyl)-4-imidazolecarboxamide (R04640, EC 5.3.1.16). Catalysed by phosphoribosylformimino-5-aminoimidazole carboxamide ribotide isomerase: hisA (NTHI0604).
5. N-(5'-Phospho-D-1'-ribulosylformimino)-5-amino-1-(5''-phospho-D-ribosyl)-4-imidazolecarboxamide => D-erythro-1-(Imidazol-4-yl)glycerol 3-phosphate. N-(5'-Phospho-D-1'-ribulosylformimino)-5-amino-1-(5''-phospho-D-ribosyl)-4-imidazolecarboxamide + L-Glutamine <=> D-erythro-1-(Imidazol-4-yl)glycerol 3-phosphate + 1-(5'-Phosphoribosyl)-5-amino-4-imidazolecarboxamide + L-Glutamate (R04558, EC 4.3.2.10). Catalysed by imidazole glycerol-phosphate synthase subunit HisF: hisF (NTHI0605); imidazole glycerol-phosphate synthase subunit HisH: hisH (NTHI0603).
6. D-erythro-1-(Imidazol-4-yl)glycerol 3-phosphate => 3-(Imidazol-4-yl)-2-oxopropyl phosphate. D-erythro-1-(Imidazol-4-yl)glycerol 3-phosphate <=> 3-(Imidazol-4-yl)-2-oxopropyl phosphate + H2O (R03457, EC 4.2.1.19). Catalysed by imidazoleglycerol-phosphate dehydratase / histidinol-phosphatase: hisB (NTHI0602).
7. 3-(Imidazol-4-yl)-2-oxopropyl phosphate => L-Histidinol phosphate. L-Histidinol phosphate + 2-Oxoglutarate <=> 3-(Imidazol-4-yl)-2-oxopropyl phosphate + L-Glutamate (R03243, EC 2.6.1.9). Catalysed by histidinol-phosphate aminotransferase: hisC (NTHI0601), NTHI1334.
8. L-Histidinol phosphate => L-Histidinol. L-Histidinol phosphate + H2O <=> L-Histidinol + Orthophosphate (R03013, EC 3.1.3.15). Catalysed by imidazoleglycerol-phosphate dehydratase / histidinol-phosphatase: hisB.
9. L-Histidinol => L-Histidinal. L-Histidinol + NAD+ <=> L-Histidinal + NADH + H+ (R03012, EC 1.1.1.23). Catalysed by histidinol dehydrogenase: hisD (NTHI0600).
10. L-Histidinal => L-Histidine. L-Histidinal + H2O + NAD+ <=> L-Histidine + NADH + H+ (R01163, EC 1.1.1.23). Catalysed by histidinol dehydrogenase: hisD.

[Shikimate pathway, phosphoenolpyruvate + erythrose-4P => chorismate (module M00022, complete in this genome)]
1. Phosphoenolpyruvate + D-Erythrose 4-phosphate => 2-Dehydro-3-deoxy-D-arabino-heptonate 7-phosphate. Phosphoenolpyruvate + D-Erythrose 4-phosphate + H2O <=> 2-Dehydro-3-deoxy-D-arabino-heptonate 7-phosphate + Orthophosphate (R01826, EC 2.5.1.54). Catalysed by 3-deoxy-7-phosphoheptulonate synthase: aroG (NTHI1587).
2. 2-Dehydro-3-deoxy-D-arabino-heptonate 7-phosphate => 3-Dehydroquinate. 2-Dehydro-3-deoxy-D-arabino-heptonate 7-phosphate <=> 3-Dehydroquinate + Orthophosphate (R03083, EC 4.2.3.4). Catalysed by 3-dehydroquinate synthase: aroB (NTHI0306).
3. 3-Dehydroquinate => 3-Dehydroshikimate. 3-Dehydroquinate <=> 3-Dehydroshikimate + H2O (R03084, EC 4.2.1.10). Catalysed by 3-dehydroquinate dehydratase II: aroQ (NTHI1143).
4. 3-Dehydroshikimate => Shikimate. Shikimate + NADP+ <=> 3-Dehydroshikimate + NADPH + H+ (R02413, EC 1.1.1.25). Catalysed by shikimate dehydrogenase: aroE (NTHI0776), NTHI0862.
5. Shikimate => Shikimate 3-phosphate. ATP + Shikimate <=> ADP + Shikimate 3-phosphate (R02412, EC 2.7.1.71). Catalysed by shikimate kinase: aroK (NTHI0305).
6. Shikimate 3-phosphate => 5-O-(1-Carboxyvinyl)-3-phosphoshikimate. Phosphoenolpyruvate + Shikimate 3-phosphate <=> Orthophosphate + 5-O-(1-Carboxyvinyl)-3-phosphoshikimate (R03460, EC 2.5.1.19). Catalysed by 3-phosphoshikimate 1-carboxyvinyltransferase: aroA (NTHI1462).
7. 5-O-(1-Carboxyvinyl)-3-phosphoshikimate => Chorismate. 5-O-(1-Carboxyvinyl)-3-phosphoshikimate <=> Chorismate + Orthophosphate (R01714, EC 4.2.3.5). Catalysed by chorismate synthase: aroC (NTHI0292).

[Tryptophan biosynthesis, chorismate => tryptophan (module M00023, complete in this genome)]
1. Chorismate => Anthranilate. Chorismate + Ammonia <=> Anthranilate + Pyruvate + H2O (R00985, EC 4.1.3.27). Catalysed by anthranilate synthase component I: trpE (NTHI1768); anthranilate synthase component II: trpG (NTHI1767). Alternatively: Chorismate + L-Glutamine <=> Anthranilate + Pyruvate + L-Glutamate (R00986, EC 4.1.3.27). Catalysed by anthranilate synthase component I: trpE; anthranilate synthase component II: trpG.
2. Anthranilate => N-(5-Phospho-D-ribosyl)anthranilate. N-(5-Phospho-D-ribosyl)anthranilate + Diphosphate <=> Anthranilate + 5-Phospho-alpha-D-ribose 1-diphosphate (R01073, EC 2.4.2.18). Catalysed by anthranilate phosphoribosyltransferase: trpD (NTHI1764).
3. N-(5-Phospho-D-ribosyl)anthranilate <=> 1-(2-Carboxyphenylamino)-1-deoxy-D-ribulose 5-phosphate (R03509, EC 5.3.1.24). Catalysed by indole-3-glycerol phosphate synthase / phosphoribosylanthranilate isomerase: trpC (NTHI1763).
4. 1-(2-Carboxyphenylamino)-1-deoxy-D-ribulose 5-phosphate => Indoleglycerol phosphate. 1-(2-Carboxyphenylamino)-1-deoxy-D-ribulose 5-phosphate <=> Indoleglycerol phosphate + CO2 + H2O (R03508, EC 4.1.1.48). Catalysed by indole-3-glycerol phosphate synthase / phosphoribosylanthranilate isomerase: trpC.
5. Indoleglycerol phosphate => L-Tryptophan. L-Serine + Indoleglycerol phosphate <=> L-Tryptophan + D-Glyceraldehyde 3-phosphate + H2O (R02722, EC 4.2.1.20). Catalysed by tryptophan synthase alpha chain: trpA (NTHI1701); tryptophan synthase beta chain: trpB (NTHI1702).

[Glycolysis, core module involving three-carbon compounds (module M00002, complete in this genome)]
1. Glycerone phosphate <=> D-Glyceraldehyde 3-phosphate. D-Glyceraldehyde 3-phosphate <=> Glycerone phosphate (R01015, EC 5.3.1.1). Catalysed by triosephosphate isomerase (TIM): tpiA (NTHI0800).
2. D-Glyceraldehyde 3-phosphate <=> 3-Phospho-D-glyceroyl phosphate. D-Glyceraldehyde 3-phosphate + Orthophosphate + NAD+ <=> 3-Phospho-D-glyceroyl phosphate + NADH + H+ (R01061, EC 1.2.1.12). Catalysed by glyceraldehyde 3-phosphate dehydrogenase (phosphorylating): gapA (NTHI0001).
3. 3-Phospho-D-glyceroyl phosphate <=> 3-Phospho-D-glycerate. ATP + 3-Phospho-D-glycerate <=> ADP + 3-Phospho-D-glyceroyl phosphate (R01512, EC 2.7.2.3). Catalysed by phosphoglycerate kinase: pgk (NTHI0651).
4. 3-Phospho-D-glycerate <=> 2-Phospho-D-glycerate. 2-Phospho-D-glycerate <=> 3-Phospho-D-glycerate (R01518, EC 5.4.2.11). Catalysed by 2,3-bisphosphoglycerate-dependent phosphoglycerate mutase: gpmA (NTHI0916).
5. 2-Phospho-D-glycerate <=> Phosphoenolpyruvate. 2-Phospho-D-glycerate <=> Phosphoenolpyruvate + H2O (R00658, EC 4.2.1.11). Catalysed by enolase 1/2/3: eno (NTHI1103).
6. Phosphoenolpyruvate => Pyruvate. ATP + Pyruvate <=> ADP + Phosphoenolpyruvate (R00200, EC 2.7.1.40). Catalysed by pyruvate kinase: pykA (NTHI1479).

[Threonine biosynthesis, aspartate => homoserine => threonine (module M00018, complete in this genome)]
1. L-Aspartate => 4-Phospho-L-aspartate. ATP + L-Aspartate <=> ADP + 4-Phospho-L-aspartate (R00480, EC 2.7.2.4). Catalysed by bifunctional aspartokinase / homoserine dehydrogenase 1: thrA (NTHI0167).
2. 4-Phospho-L-aspartate => L-Aspartate 4-semialdehyde. L-Aspartate 4-semialdehyde + Orthophosphate + NADP+ <=> 4-Phospho-L-aspartate + NADPH + H+ (R02291, EC 1.2.1.11). Catalysed by aspartate-semialdehyde dehydrogenase: asd (NTHI0765).
3. L-Aspartate 4-semialdehyde => L-Homoserine. L-Homoserine + NAD+ <=> L-Aspartate 4-semialdehyde + NADH + H+ (R01773, EC 1.1.1.3). Catalysed by bifunctional aspartokinase / homoserine dehydrogenase 1: thrA. Alternatively: L-Homoserine + NADP+ <=> L-Aspartate 4-semialdehyde + NADPH + H+ (R01775, EC 1.1.1.3). Catalysed by bifunctional aspartokinase / homoserine dehydrogenase 1: thrA.
4. L-Homoserine => O-Phospho-L-homoserine. ATP + L-Homoserine <=> ADP + O-Phospho-L-homoserine (R01771, EC 2.7.1.39). Catalysed by homoserine kinase: thrB (NTHI0166).
5. O-Phospho-L-homoserine => L-Threonine. O-Phospho-L-homoserine + H2O <=> L-Threonine + Orthophosphate (R01466, EC 4.2.3.1). Catalysed by threonine synthase: thrC (NTHI0165).

[Pentose phosphate pathway, non-oxidative phase, fructose-6P => ribose-5P (module M00007, complete in this genome)]
1. D-Fructose 6-phosphate + D-Glyceraldehyde 3-phosphate <=> D-Erythrose 4-phosphate + D-Xylulose 5-phosphate (R01067, EC 2.2.1.1). Catalysed by transketolase: tktA (NTHI1189).
2. D-Erythrose 4-phosphate + D-Fructose 6-phosphate <=> Sedoheptulose 7-phosphate + D-Glyceraldehyde 3-phosphate. Sedoheptulose 7-phosphate + D-Glyceraldehyde 3-phosphate <=> D-Erythrose 4-phosphate + D-Fructose 6-phosphate (R08575, EC 2.2.1.2). Catalysed by transaldolase: talB (NTHI1293).
3. Sedoheptulose 7-phosphate + D-Glyceraldehyde 3-phosphate <=> D-Ribose 5-phosphate + D-Xylulose 5-phosphate (R01641, EC 2.2.1.1). Catalysed by transketolase: tktA.
4. D-Xylulose 5-phosphate <=> D-Ribulose 5-phosphate. D-Ribulose 5-phosphate <=> D-Xylulose 5-phosphate (R01529, EC 5.1.3.1). Catalysed by ribulose-phosphate 3-epimerase: rpe (NTHI0698).
5. D-Ribulose 5-phosphate <=> D-Ribose 5-phosphate. D-Ribose 5-phosphate <=> D-Ribulose 5-phosphate (R01056, EC 5.3.1.6). Catalysed by ribose 5-phosphate isomerase A: rpiA (NTHI0595).

[Serine biosynthesis, glycerate-3P => serine (module M00020, complete in this genome)]
1. 3-Phospho-D-glycerate <=> 3-Phosphonooxypyruvate. 3-Phospho-D-glycerate + NAD+ <=> 3-Phosphonooxypyruvate + NADH + H+ (R01513, EC 1.1.1.95). Catalysed by D-3-phosphoglycerate dehydrogenase / 2-oxoglutarate reductase: serA (NTHI0596).
2. 3-Phosphonooxypyruvate <=> O-Phospho-L-serine. O-Phospho-L-serine + 2-Oxoglutarate <=> 3-Phosphonooxypyruvate + L-Glutamate (R04173, EC 2.6.1.52). Catalysed by phosphoserine aminotransferase: serC (NTHI1335).
3. O-Phospho-L-serine => L-Serine. O-Phospho-L-serine + H2O <=> L-Serine + Orthophosphate (R00582, EC 3.1.3.3). Catalysed by phosphoserine phosphatase: serB (NTHI1192).

[Proline biosynthesis, glutamate => proline (module M00015, complete in this genome)]
1. L-Glutamate => L-Glutamyl 5-phosphate. ATP + L-Glutamate <=> ADP + L-Glutamyl 5-phosphate (R00239, EC 2.7.2.11). Catalysed by glutamate 5-kinase: proB (NTHI1066).
2. L-Glutamyl 5-phosphate => L-Glutamate 5-semialdehyde. L-Glutamate 5-semialdehyde + Orthophosphate + NADP+ <=> L-Glutamyl 5-phosphate + NADPH + H+ (R03313, EC 1.2.1.41). Catalysed by glutamate-5-semialdehyde dehydrogenase: proA (NTHI1926).
3. L-Glutamate 5-semialdehyde => (S)-1-Pyrroline-5-carboxylate. L-Glutamate 5-semialdehyde <=> (S)-1-Pyrroline-5-carboxylate + H2O (R03314). Non-enzymatic.
4. (S)-1-Pyrroline-5-carboxylate => L-Proline. L-Proline + NADP+ <=> (S)-1-Pyrroline-5-carboxylate + NADPH + H+ (R01251, EC 1.5.1.2). Catalysed by pyrroline-5-carboxylate reductase: proC (NTHI0426).

[Arginine biosynthesis, ornithine => arginine (module M00844, complete in this genome)]
1. Carbamoyl phosphate + L-Ornithine => L-Citrulline. Carbamoyl phosphate + L-Ornithine <=> Orthophosphate + L-Citrulline (R01398, EC 2.1.3.3). Catalysed by ornithine carbamoyltransferase: argF (NTHI0733).
2. L-Citrulline + L-Aspartate => N-(L-Arginino)succinate. ATP + L-Citrulline + L-Aspartate <=> AMP + Diphosphate + N-(L-Arginino)succinate (R01954, EC 6.3.4.5). Catalysed by argininosuccinate synthase: argG (NTHI2034).
3. N-(L-Arginino)succinate => L-Arginine + Fumarate. N-(L-Arginino)succinate <=> Fumarate + L-Arginine (R01086, EC 4.3.2.1). Catalysed by argininosuccinate lyase: argH (NTHI0975).

[Cysteine biosynthesis, serine => cysteine (module M00021, complete in this genome)]
1. L-Serine => O-Acetyl-L-serine. L-Serine + Acetyl-CoA <=> O-Acetyl-L-serine + CoA (R00586, EC 2.3.1.30). Catalysed by serine O-acetyltransferase: cysE (NTHI0861).
2. O-Acetyl-L-serine + Hydrogen sulfide => L-Cysteine. O-Acetyl-L-serine + Hydrogen sulfide <=> L-Cysteine + Acetate (R00897, EC 2.5.1.47). Catalysed by cysteine synthase: cysK (NTHI1269).

[Lysine biosynthesis, succinyl-DAP pathway, aspartate => lysine (module M00016, partly present)]
1. L-Aspartate => 4-Phospho-L-aspartate. Reaction R00480 (thrA), as in step 1 of module M00018.
2. 4-Phospho-L-aspartate => L-Aspartate 4-semialdehyde. Reaction R02291 (asd), as in step 2 of module M00018.
3. L-Aspartate 4-semialdehyde => (2S,4S)-4-Hydroxy-2,3,4,5-tetrahydrodipicolinate. L-Aspartate 4-semialdehyde + Pyruvate <=> (2S,4S)-4-Hydroxy-2,3,4,5-tetrahydrodipicolinate + H2O (R10147, EC 4.3.3.7). Catalysed by 4-hydroxy-tetrahydrodipicolinate synthase: dapA (NTHI0362).
4. (2S,4S)-4-Hydroxy-2,3,4,5-tetrahydrodipicolinate => 2,3,4,5-Tetrahydrodipicolinate. 2,3,4,5-Tetrahydrodipicolinate + NAD+ + H2O <=> (2S,4S)-4-Hydroxy-2,3,4,5-tetrahydrodipicolinate + NADH + H+ (R04198, EC 1.17.1.8). Catalysed by 4-hydroxy-tetrahydrodipicolinate reductase: dapB (NTHI1621). Alternatively: 2,3,4,5-Tetrahydrodipicolinate + NADP+ + H2O <=> (2S,4S)-4-Hydroxy-2,3,4,5-tetrahydrodipicolinate + NADPH + H+ (R04199, EC 1.17.1.8). Catalysed by 4-hydroxy-tetrahydrodipicolinate reductase: dapB.
5. 2,3,4,5-Tetrahydrodipicolinate => N-Succinyl-2-L-amino-6-oxoheptanedioate. Succinyl-CoA + 2,3,4,5-Tetrahydrodipicolinate + H2O <=> CoA + N-Succinyl-2-L-amino-6-oxoheptanedioate (R04365, EC 2.3.1.117). Catalysed by 2,3,4,5-tetrahydropyridine-2,6-dicarboxylate N-succinyltransferase: dapD (NTHI1406).
6. N-Succinyl-2-L-amino-6-oxoheptanedioate => N-Succinyl-LL-2,6-diaminoheptanedioate. Reaction R04475. No gene is listed for this step.
7. N-Succinyl-LL-2,6-diaminoheptanedioate => LL-2,6-Diaminoheptanedioate. N-Succinyl-LL-2,6-diaminoheptanedioate + H2O <=> Succinate + LL-2,6-Diaminoheptanedioate (R02734, EC 3.5.1.18). Catalysed by succinyl-diaminopimelate desuccinylase: dapE (NTHI0182).
8. LL-2,6-Diaminoheptanedioate <=> meso-2,6-Diaminoheptanedioate (R02735, EC 5.1.1.7). Catalysed by diaminopimelate epimerase: dapF (NTHI0906).
9. meso-2,6-Diaminoheptanedioate => L-Lysine. meso-2,6-Diaminoheptanedioate <=> L-Lysine + CO2 (R00451, EC 4.1.1.20). Catalysed by diaminopimelate decarboxylase: lysA (NTHI0884).

[Methionine biosynthesis, aspartate => homoserine => methionine (module M00017, partly present)]
1. L-Aspartate => 4-Phospho-L-aspartate. Reaction R00480 (thrA), as in step 1 of module M00018.
2. 4-Phospho-L-aspartate => L-Aspartate 4-semialdehyde. Reaction R02291 (asd), as in step 2 of module M00018.
3. L-Aspartate 4-semialdehyde => L-Homoserine. Reaction R01773 (thrA), as in step 3 of module M00018. Alternatively: Reaction R01775 (thrA), as in step 3 of module M00018.
4. L-Homoserine => O-Succinyl-L-homoserine. Succinyl-CoA + L-Homoserine <=> CoA + O-Succinyl-L-homoserine (R01777, EC 2.3.1.46). Catalysed by homoserine O-acetyltransferase/O-succinyltransferase: metX (NTHI1901).
5. O-Succinyl-L-homoserine => L-Cystathionine. O-Succinyl-L-homoserine + L-Cysteine <=> L-Cystathionine + Succinate (R03260, EC 2.5.1.48). Catalysed by cystathionine gamma-synthase: metB (NTHI0100).
6. From the product of step 3: L-Homoserine => O-Phospho-L-homoserine. Reaction R01771 (thrB), as in step 4 of module M00018.
7. O-Phospho-L-homoserine => L-Cystathionine. Reaction R13363. No gene is listed for this step.
8. L-Cystathionine => L-Homocysteine. L-Cystathionine + H2O <=> L-Homocysteine + Ammonia + Pyruvate (R01286, EC 4.4.1.13). Catalysed by cysteine-S-conjugate beta-lyase: metC (NTHI0211); cysteine-S-conjugate beta-lyase: aspC2 (NTHI1275).
9. L-Homocysteine => L-Methionine. Reaction R00946 or R04405. No gene is listed for this step.

[Phenylalanine biosynthesis, chorismate => phenylpyruvate => phenylalanine (module M00024, partly present)]
1. Chorismate <=> Prephenate (R01715, EC 5.4.99.5). Catalysed by chorismate mutase / prephenate dehydratase: pheA (NTHI1313); chorismate mutase / prephenate dehydrogenase: tyrA (NTHI1833).
2. Prephenate => Phenylpyruvate. Prephenate <=> Phenylpyruvate + H2O + CO2 (R01373, EC 4.2.1.51). Catalysed by chorismate mutase / prephenate dehydratase: pheA.
3. Phenylpyruvate => L-Phenylalanine. L-Phenylalanine + 2-Oxoglutarate <=> Phenylpyruvate + L-Glutamate (R00694, EC 2.6.1.1, 2.6.1.9). Catalysed by aspartate aminotransferase: aspC (NTHI1423); histidinol-phosphate aminotransferase: hisC, NTHI1334.

[Tyrosine biosynthesis, chorismate => HPP => tyrosine (module M00025, partly present)]
1. Chorismate => Prephenate. Reaction R01715 (pheA, tyrA), as in step 1 of module M00024.
2. Prephenate => 3-(4-Hydroxyphenyl)pyruvate. Prephenate + NAD+ <=> 3-(4-Hydroxyphenyl)pyruvate + CO2 + NADH + H+ (R01728, EC 1.3.1.12). Catalysed by chorismate mutase / prephenate dehydrogenase: tyrA.
3. 3-(4-Hydroxyphenyl)pyruvate => L-Tyrosine. L-Tyrosine + 2-Oxoglutarate <=> 3-(4-Hydroxyphenyl)pyruvate + L-Glutamate (R00734, EC 2.6.1.1, 2.6.1.9). Catalysed by aspartate aminotransferase: aspC; histidinol-phosphate aminotransferase: hisC, NTHI1334.

[Isoleucine biosynthesis, pyruvate => 2-oxobutanoate (module M00535, partly present)]
1. Pyruvate => (R)-2-Methylmalate. Reaction R07399. No gene is listed for this step.
2. (R)-2-Methylmalate => 2-Methylmaleate. (R)-2-Methylmalate <=> 2-Methylmaleate + H2O (R03896, EC 4.2.1.35). Catalysed by 3-isopropylmalate/(R)-2-methylmalate dehydratase large subunit: leuC (NTHI1162); 3-isopropylmalate/(R)-2-methylmalate dehydratase small subunit: leuD (NTHI1163).
3. 2-Methylmaleate => D-erythro-3-Methylmalate. 2-Methylmaleate + H2O <=> D-erythro-3-Methylmalate (R03898, EC 4.2.1.35). Catalysed by 3-isopropylmalate/(R)-2-methylmalate dehydratase large subunit: leuC; 3-isopropylmalate/(R)-2-methylmalate dehydratase small subunit: leuD.
4. D-erythro-3-Methylmalate => 2-Oxobutanoate. 2-Oxobutanoate + CO2 + NADH + H+ <=> D-erythro-3-Methylmalate + NAD+ (R00994, EC 1.1.1.85). Catalysed by 3-isopropylmalate dehydrogenase: leuB (NTHI1161).

[Cysteine biosynthesis, methionine => cysteine (module M00609, partly present)]
1. L-Methionine => S-Adenosyl-L-methionine. Orthophosphate + Diphosphate + S-Adenosyl-L-methionine <=> ATP + L-Methionine + H2O (R00177, EC 2.5.1.6). Catalysed by S-adenosylmethionine synthetase: metK (NTHI1340).
2. S-Adenosyl-L-methionine => S-Adenosyl-L-homocysteine. Reaction R10404. No gene is listed for this step.
3. S-Adenosyl-L-homocysteine => S-Ribosyl-L-homocysteine. S-Adenosyl-L-homocysteine + H2O <=> S-Ribosyl-L-homocysteine + Adenine (R00194, EC 3.2.2.9). Catalysed by adenosylhomocysteine nucleosidase: mtnA (NTHI1389).
4. S-Ribosyl-L-homocysteine => L-Homocysteine. S-Ribosyl-L-homocysteine <=> (S)-4,5-Dihydroxypentane-2,3-dione + L-Homocysteine (R01291, EC 4.4.1.21). Catalysed by S-ribosylhomocysteine lyase: luxS (NTHI0621).
5. L-Homocysteine => L-Cystathionine. Reaction R10305. No gene is listed for this step.
6. L-Cystathionine => L-Cysteine. Reaction R01001. No gene is listed for this step.

[Formaldehyde assimilation, ribulose monophosphate pathway (module M00345, partly present)]
1. D-Ribulose 5-phosphate + Formaldehyde <=> D-arabino-Hex-3-ulose 6-phosphate. Reaction R05338. No gene is listed for this step.
2. D-arabino-Hex-3-ulose 6-phosphate <=> D-Fructose 6-phosphate. Reaction R05339. No gene is listed for this step.
3. D-Fructose 6-phosphate <=> D-Fructose 1,6-bisphosphate. ATP + D-Fructose 6-phosphate <=> ADP + D-Fructose 1,6-bisphosphate (R00756, EC 2.7.1.11). Catalysed by 6-phosphofructokinase 1: pfkA (NTHI1154).
4. D-Fructose 1,6-bisphosphate <=> D-Glyceraldehyde 3-phosphate. D-Fructose 1,6-bisphosphate <=> Glycerone phosphate + D-Glyceraldehyde 3-phosphate (R01068, EC 4.1.2.13). Catalysed by fructose-bisphosphate aldolase, class II: fba (NTHI0650).

[Further reactions]
L-Threonine => 2-Oxobutanoate. L-Threonine <=> 2-Oxobutanoate + Ammonia (R00996, EC 4.3.1.19). Catalysed by threonine dehydratase: thd1 (NTHI0896).
L-Arogenate => L-Phenylalanine. L-Arogenate <=> L-Phenylalanine + H2O + CO2 (R00691, EC 4.2.1.51). Catalysed by chorismate mutase / prephenate dehydratase: pheA.
D-Ribose 5-phosphate => 5-Phospho-alpha-D-ribose 1-diphosphate. ATP + D-Ribose 5-phosphate <=> AMP + 5-Phospho-alpha-D-ribose 1-diphosphate (R01049, EC 2.7.6.1). Catalysed by ribose-phosphate pyrophosphokinase: prsA (NTHI1433).
L-Aspartate 4-semialdehyde => L-2,4-Diaminobutanoate. L-Glutamate + L-Aspartate 4-semialdehyde <=> 2-Oxoglutarate + L-2,4-Diaminobutanoate (R06977, EC 2.6.1.76). Catalysed by diaminobutyrate-2-oxoglutarate transaminase: dat (NTHI1122).
3-Methyl-2-oxobutanoic acid => alpha-Isopropylmalate. alpha-Isopropylmalate + CoA <=> Acetyl-CoA + 3-Methyl-2-oxobutanoic acid + H2O (R01213, EC 2.3.3.13). Catalysed by 2-isopropylmalate synthase: leuA (NTHI1160).
alpha-Isopropylmalate => (2R,3S)-3-Isopropylmalate. (2R,3S)-3-Isopropylmalate <=> alpha-Isopropylmalate (R10170, EC 4.2.1.33). Catalysed by 3-isopropylmalate/(R)-2-methylmalate dehydratase large subunit: leuC; 3-isopropylmalate/(R)-2-methylmalate dehydratase small subunit: leuD.
(2R,3S)-3-Isopropylmalate => 4-Methyl-2-oxopentanoate. (2R,3S)-3-Isopropylmalate + NAD+ <=> 4-Methyl-2-oxopentanoate + CO2 + NADH + H+ (R10052, EC 1.1.1.85). Catalysed by 3-isopropylmalate dehydrogenase: leuB.
L-Aspartate <=> Oxaloacetate. L-Aspartate + 2-Oxoglutarate <=> Oxaloacetate + L-Glutamate (R00355, EC 2.6.1.1). Catalysed by aspartate aminotransferase: aspC.
L-Aspartate => L-Asparagine. ATP + L-Aspartate + Ammonia <=> AMP + Diphosphate + L-Asparagine (R00483, EC 6.3.1.1). Catalysed by aspartate--ammonia ligase: asnA (NTHI0692).
L-Glutamate => L-Glutamine. ATP + L-Glutamate + Ammonia <=> ADP + Orthophosphate + L-Glutamine (R00253, EC 6.3.1.2). Catalysed by glutamine synthetase: glnA (NTHI1036).
Glycine <=> L-Serine. 5,10-Methylenetetrahydrofolate + Glycine + H2O <=> Tetrahydrofolate + L-Serine (R00945, EC 2.1.2.1). Catalysed by glycine hydroxymethyltransferase: glyA (NTHI1054).
L-Serine => Pyruvate. L-Serine <=> Pyruvate + Ammonia (R00220, EC 4.3.1.17, 4.3.1.19). Catalysed by L-serine dehydratase: sdaA (NTHI0397); threonine dehydratase: thd1.
2-Oxoglutarate <=> L-Glutamate. L-Alanine + 2-Oxoglutarate <=> Pyruvate + L-Glutamate (R00258, EC 2.6.1.2). Catalysed by alanine-synthesizing transaminase: aspC3 (NTHI0395).
(S)-1-Pyrroline-5-carboxylate => L-Proline. L-Proline + NAD+ <=> (S)-1-Pyrroline-5-carboxylate + NADH + H+ (R01248, EC 1.5.1.2). Catalysed by pyrroline-5-carboxylate reductase: proC.
O-Phospho-L-serine => L-Cysteine. O-Phospho-L-serine + Hydrogen sulfide <=> L-Cysteine + Orthophosphate (R07274, EC 2.5.1.47). Catalysed by cysteine synthase: cysK.
L-Histidinol => L-Histidine. L-Histidinol + 2 NAD+ + H2O <=> L-Histidine + 2 NADH + 2 H+ (R01158, EC 1.1.1.23). Catalysed by histidinol dehydrogenase: hisD.
L-Leucine <=> 4-Methyl-2-oxopentanoate. L-Leucine + 2-Oxoglutarate <=> 4-Methyl-2-oxopentanoate + L-Glutamate (R01090, EC 2.6.1.42). Catalysed by branched-chain amino acid aminotransferase: ilvE.

[Modules complete in this genome]
Valine/isoleucine biosynthesis, pyruvate => valine / 2-oxobutanoate => isoleucine (M00019)
Serine biosynthesis, glycerate-3P => serine (M00020)
Cysteine biosynthesis, serine => cysteine (M00021)
Shikimate pathway, phosphoenolpyruvate + erythrose-4P => chorismate (M00022)
Tryptophan biosynthesis, chorismate => tryptophan (M00023)
Histidine biosynthesis, PRPP => histidine (M00026)
Glycolysis, core module involving three-carbon compounds (M00002)
PRPP biosynthesis, ribose-5P => PRPP (M00005)
Pentose phosphate pathway, non-oxidative phase, fructose-6P => ribose-5P (M00007)
Proline biosynthesis, glutamate => proline (M00015)
Threonine biosynthesis, aspartate => homoserine => threonine (M00018)
Isoleucine biosynthesis, threonine => 2-oxobutanoate => isoleucine (M00570)
Leucine biosynthesis, 2-oxoisovalerate => 2-oxoisocaproate (M00432)
Arginine biosynthesis, ornithine => arginine (M00844)
